Cardiolipin Biosynthesis CL(10:0/20:0/20:0/a-21:0) (SMP0178975)

Organism: Homo sapiens
Category: Metabolite Pathway / Metabolic

Description:
Cardiolipin (CL) is an important component of the inner mitochondrial membrane where it constitutes about 20% of the total lipid composition. It is essential for the optimal function of numerous enzymes that are involved in mitochondrial energy metabolism (Wikipedia). Cardiolipin biosynthesis occurs mainly in the mitochondria, but there also exists an alternative synthesis route for CDP-diacylglycerol that takes place in the endoplasmic reticulum. This second route may supplement this pathway. All membrane-localized enzymes are coloured dark green in the image. First, dihydroxyacetone phosphate (or glycerone phosphate) from glycolysis is used by the cytosolic enzyme glycerol-3-phosphate dehydrogenase [NAD(+)] to synthesize sn-glycerol 3-phosphate. Second, the mitochondrial outer membrane enzyme glycerol-3-phosphate acyltransferase esterifies an acyl-group to the sn-1 position of sn-glycerol 3-phosphate to form 1-acyl-sn-glycerol 3-phosphate (lysophosphatidic acid or LPA). Third, the enzyme 1-acyl-sn-glycerol-3-phosphate acyltransferase converts LPA into phosphatidic acid (PA or 1,2-diacyl-sn-glycerol 3-phosphate) by esterifying an acyl-group to the sn-2 position of the glycerol backbone. PA is then transferred to the inner mitochondrial membrane to continue cardiolipin synthesis. Fourth, magnesium-dependent phosphatidate cytidylyltransferase catalyzes the conversion of PA into CDP-diacylglycerol. Fifth, CDP-diacylglycerol--glycerol-3-phosphate 3-phosphatidyltransferase synthesizes phosphatidylglycerophosphate (PGP). Sixth, phosphatidylglycerophosphatase and protein-tyrosine phosphatase dephosphorylates PGP to form phosphatidylglycerol (PG). Last, cardiolipin synthase catalyzes the synthesis of cardiolipin by transferring a phosphatidyl group from a second CDP-diacylglycerol to PG. It requires a divalent metal cation cofactor.

References:
PMID 16678169, PMID 21173190, PMID 22409430, PMID 16460752, PMID 24549054, PMID 7772607, PMID 14702039, PMID 17974005